fwgem Ectocarpus sp6 SP, a genome-scale metabolic model of Ectocarpus: subsystems with one or two reactions (part 4 of 10)

1. Cytidine aminohydrolase
   H+ + H2O + cytidine → uridine + ammonium  (cytosol)
   Genes: (Ecto_sp6_S_contig100_723_1) or (Ecto_sp6_S_contig7_16163_1) or (Ecto_sp6_S_contig7_16163_1 and Ecto_sp6_S_contig1_371_1) or (Ecto_sp6_S_contig1_371_1) or (Ecto_sp6_S_contig50_13471_1)
2. Uridine:orthophosphate ribosyltransferase
   phosphate + uridine ⇌ α-D-ribose-1-phosphate + uracil  (cytosol)
   Genes: Ecto_sp6_S_contig22_6972_1
Subsystem: pyrimidine ribonucleosides degradation

1. Cytidine aminohydrolase
   H+ + H2O + cytidine → uridine + ammonium  (cytosol)
   Genes: (Ecto_sp6_S_contig100_723_1) or (Ecto_sp6_S_contig7_16163_1) or (Ecto_sp6_S_contig7_16163_1 and Ecto_sp6_S_contig1_371_1) or (Ecto_sp6_S_contig1_371_1) or (Ecto_sp6_S_contig50_13471_1)
Subsystem: pyrimidine ribonucleosides salvage II

1. cytochrome-c oxidase
   8 H+ [cytosol] + dioxygen [cytosol] + 4 a reduced c-type cytochrome [extracellular] → 4 H+ [extracellular] + 2 H2O [cytosol] + 4 an oxidized c-type cytochrome [extracellular]
   Genes: (Ecto_sp6_S_contig323_9818_1) or (Ecto_sp6_S_contig29_8665_1) or (Ecto_sp6_S_contig49_13058_1) or (Ecto_sp6_S_contig323_9814_1) or (Ecto_sp6_S_contig7_16129_1) or (Ecto_sp6_S_contig328_9842_1)
Subsystem: arsenite oxidation I (respiratory)

1. cytochrome-c oxidase
   8 H+ [cytosol] + dioxygen [cytosol] + 4 a reduced c-type cytochrome [extracellular] → 4 H+ [extracellular] + 2 H2O [cytosol] + 4 an oxidized c-type cytochrome [extracellular]
   Genes: (Ecto_sp6_S_contig323_9818_1) or (Ecto_sp6_S_contig29_8665_1) or (Ecto_sp6_S_contig49_13058_1) or (Ecto_sp6_S_contig323_9814_1) or (Ecto_sp6_S_contig7_16129_1) or (Ecto_sp6_S_contig328_9842_1)
Subsystem: arsenite to oxygen electron transfer (via azurin)

1. D-lactate dehydrogenase (cytochrome)
   (R)-lactate + 2 an oxidized c-type cytochrome → pyruvate + 2 a reduced c-type cytochrome + 2 H+  (cytosol)
   Genes: (Ecto_sp6_S_contig83_17530_1) or (Ecto_sp6_S_contig13_2859_1) or (Ecto_sp6_S_contig41_11915_1)
Subsystem: methylglyoxal degradation VI

1. D-deoxyribose 1,5-phosphomutase
   2-deoxy-α-D-ribose 1-phosphate ⇌ 2-deoxy-D-ribose 5-phosphate  (cytosol)
   Genes: Ecto_sp6_S_contig8_17175_1
Subsystem: 2'-deoxy-alpha-D-ribose 1-phosphate degradation

1. D-ribulokinase
   D-ribulose + ATP → H+ + ADP + D-ribulose 5-phosphate  (cytosol)
   Genes: Ecto_sp6_S_contig78_16826_1 and Ecto_sp6_S_contig78_16827_1
Subsystem: ribitol degradation

1. D-ribulokinase
   D-ribulose + ATP → H+ + ADP + D-ribulose 5-phosphate  (cytosol)
   Genes: Ecto_sp6_S_contig78_16826_1 and Ecto_sp6_S_contig78_16827_1
Subsystem: D-arabinose degradation II

1. D-ribulokinase
   D-ribulose + ATP → H+ + ADP + D-ribulose 5-phosphate  (cytosol)
   Genes: Ecto_sp6_S_contig78_16826_1 and Ecto_sp6_S_contig78_16827_1
Subsystem: D-arabinose degradation V

1. nucleoside diphosphate kinase
   ATP + dADP → ADP + dATP  (cytosol)
   Genes: (Ecto_sp6_S_contig18_5243_1) or (Ecto_sp6_S_contig13_2698_1) or (Ecto_sp6_S_contig41_11929_1) or (Ecto_sp6_S_contig28_8349_1) or (Ecto_sp6_S_contig21_6665_1) or (Ecto_sp6_S_contig7_16010_1) or (Ecto_sp6_S_contig16_4586_1) or (Ecto_sp6_S_contig129_2593_1) or (Ecto_sp6_S_contig1_346_1) or (Ecto_sp6_S_contig7_15932_1) or (Ecto_sp6_S_contig40_11766_1) or (Ecto_sp6_S_contig110_1490_1) or (Ecto_sp6_S_contig38_10980_1) or (Ecto_sp6_S_contig28_8435_1) or (Ecto_sp6_S_contig13_2728_1) or (Ecto_sp6_S_contig399_11213_1) or (Ecto_sp6_S_contig399_11213_1 and Ecto_sp6_S_contig133_3026_1 and Ecto_sp6_S_contig40_11766_1 and Ecto_sp6_S_contig129_2593_1) or (Ecto_sp6_S_contig1_345_1) or (Ecto_sp6_S_contig129_2594_1) or (Ecto_sp6_S_contig133_3026_1) or (Ecto_sp6_S_contig399_11213_1 and Ecto_sp6_S_contig40_11766_1 and Ecto_sp6_S_contig1_346_1 and Ecto_sp6_S_contig129_2593_1 and Ecto_sp6_S_contig133_3026_1)
2. nucleoside diphosphate kinase
   ATP + dGDP → ADP + dGTP  (cytosol)
   Genes: (Ecto_sp6_S_contig13_2728_1) or (Ecto_sp6_S_contig13_2698_1) or (Ecto_sp6_S_contig40_11766_1) or (Ecto_sp6_S_contig7_15932_1) or (Ecto_sp6_S_contig16_4586_1) or (Ecto_sp6_S_contig21_6665_1) or (Ecto_sp6_S_contig129_2593_1) or (Ecto_sp6_S_contig28_8435_1) or (Ecto_sp6_S_contig38_10980_1) or (Ecto_sp6_S_contig41_11929_1) or (Ecto_sp6_S_contig1_346_1) or (Ecto_sp6_S_contig7_16010_1) or (Ecto_sp6_S_contig110_1490_1) or (Ecto_sp6_S_contig18_5243_1) or (Ecto_sp6_S_contig28_8349_1) or (Ecto_sp6_S_contig133_3026_1) or (Ecto_sp6_S_contig399_11213_1 and Ecto_sp6_S_contig40_11766_1 and Ecto_sp6_S_contig1_346_1 and Ecto_sp6_S_contig129_2593_1 and Ecto_sp6_S_contig133_3026_1) or (Ecto_sp6_S_contig129_2594_1) or (Ecto_sp6_S_contig1_345_1) or (Ecto_sp6_S_contig399_11213_1) or (Ecto_sp6_S_contig399_11213_1 and Ecto_sp6_S_contig133_3026_1 and Ecto_sp6_S_contig40_11766_1 and Ecto_sp6_S_contig129_2593_1)
Subsystem: purine deoxyribonucleosides salvage

1. S-Adenosyl-L-methionine:8-amino-7-oxononanoate aminotransferase
   S-adenosyl-L-methionine + (8S)-8-amino-7-oxononanoate ⇌ S-adenosyl-4-methylsulfanyl-2-oxobutanoate + (7R,8S)-diaminononanoate  (cytosol)
   Genes: (Ecto_sp6_S_contig11_1330_1) or (Ecto_sp6_S_contig4_11412_1) or (Ecto_sp6_S_contig28_8400_1) or (Ecto_sp6_S_contig11_1182_1)
2. 7,8-Diaminononanoate:carbon-dioxide cyclo-ligase
   (7R,8S)-diaminononanoate + CO2 + ATP → dethiobiotin + phosphate + ADP + 3 H+  (cytosol)
   Genes: (Ecto_sp6_S_contig4_11412_1) or (Ecto_sp6_S_contig28_8400_1) or (Ecto_sp6_S_contig11_1330_1) or (Ecto_sp6_S_contig11_1182_1)
Subsystem: biotin biosynthesis from 8-amino-7-oxononanoate I

1. 2-Dehydro-3-deoxy-D-galactonate-6-phosphate
   2-dehydro-3-deoxy-D-galactonate 6-phosphate ⇌ D-glyceraldehyde 3-phosphate + pyruvate  (cytosol)
   Genes: Ecto_sp6_S_contig3_9125_1
Subsystem: L-glucose degradation

1. 2-Dehydro-3-deoxy-D-galactonate-6-phosphate
   2-dehydro-3-deoxy-D-galactonate 6-phosphate ⇌ D-glyceraldehyde 3-phosphate + pyruvate  (cytosol)
   Genes: Ecto_sp6_S_contig3_9125_1
Subsystem: D-galactonate degradation

1. deoxyhypusine dioxygenase
   an [eIF5A-precursor]-deoxyhypusine + dioxygen + a reduced two electron carrier → an [eIF5A]-hypusine + H2O + an oxidized electron carrier  (cytosol)
   Genes: (Ecto_sp6_S_contig12_2092_1) or (Ecto_sp6_S_contig21_6572_1)
Subsystem: hypusine biosynthesis

1. 7,8-Diaminononanoate:carbon-dioxide cyclo-ligase
   (7R,8S)-diaminononanoate + CO2 + ATP → dethiobiotin + phosphate + ADP + 3 H+  (cytosol)
   Genes: (Ecto_sp6_S_contig4_11412_1) or (Ecto_sp6_S_contig28_8400_1) or (Ecto_sp6_S_contig11_1330_1) or (Ecto_sp6_S_contig11_1182_1)
Subsystem: biotin biosynthesis from 8-amino-7-oxononanoate II

1. GDPREDUCT-RXN
   GDP + a reduced thioredoxin → dGDP + an oxidized thioredoxin + H2O  (cytosol)
   Genes: (Ecto_sp6_S_contig3_8930_1) or (Ecto_sp6_S_contig58_14373_1) or (Ecto_sp6_S_contig192_5638_1 and Ecto_sp6_S_contig156_4314_1) or (Ecto_sp6_S_contig129_2593_1) or (Ecto_sp6_S_contig1_346_1) or (Ecto_sp6_S_contig40_11766_1) or (Ecto_sp6_S_contig133_3026_1) or (Ecto_sp6_S_contig18_5259_1) or (Ecto_sp6_S_contig129_2594_1) or (Ecto_sp6_S_contig1_345_1) or (Ecto_sp6_S_contig399_11213_1) or (Ecto_sp6_S_contig399_11213_1 and Ecto_sp6_S_contig133_3026_1 and Ecto_sp6_S_contig40_11766_1 and Ecto_sp6_S_contig129_2593_1) or (Ecto_sp6_S_contig58_14373_1 and Ecto_sp6_S_contig34_10221_1 and Ecto_sp6_S_contig161_4648_1 and Ecto_sp6_S_contig133_3073_1) or (Ecto_sp6_S_contig6_14703_1) or (Ecto_sp6_S_contig133_3073_1) or (Ecto_sp6_S_contig399_11213_1 and Ecto_sp6_S_contig40_11766_1 and Ecto_sp6_S_contig1_346_1 and Ecto_sp6_S_contig129_2593_1 and Ecto_sp6_S_contig133_3026_1) or (Ecto_sp6_S_contig3_8930_1 and Ecto_sp6_S_contig58_14373_1 and Ecto_sp6_S_contig161_4648_1 and Ecto_sp6_S_contig133_3073_1 and Ecto_sp6_S_contig34_10221_1)
2. nucleoside diphosphate kinase
   ATP + dGDP → ADP + dGTP  (cytosol)
   Genes: (Ecto_sp6_S_contig13_2728_1) or (Ecto_sp6_S_contig13_2698_1) or (Ecto_sp6_S_contig40_11766_1) or (Ecto_sp6_S_contig7_15932_1) or (Ecto_sp6_S_contig16_4586_1) or (Ecto_sp6_S_contig21_6665_1) or (Ecto_sp6_S_contig129_2593_1) or (Ecto_sp6_S_contig28_8435_1) or (Ecto_sp6_S_contig38_10980_1) or (Ecto_sp6_S_contig41_11929_1) or (Ecto_sp6_S_contig1_346_1) or (Ecto_sp6_S_contig7_16010_1) or (Ecto_sp6_S_contig110_1490_1) or (Ecto_sp6_S_contig18_5243_1) or (Ecto_sp6_S_contig28_8349_1) or (Ecto_sp6_S_contig133_3026_1) or (Ecto_sp6_S_contig399_11213_1 and Ecto_sp6_S_contig40_11766_1 and Ecto_sp6_S_contig1_346_1 and Ecto_sp6_S_contig129_2593_1 and Ecto_sp6_S_contig133_3026_1) or (Ecto_sp6_S_contig129_2594_1) or (Ecto_sp6_S_contig1_345_1) or (Ecto_sp6_S_contig399_11213_1) or (Ecto_sp6_S_contig399_11213_1 and Ecto_sp6_S_contig133_3026_1 and Ecto_sp6_S_contig40_11766_1 and Ecto_sp6_S_contig129_2593_1)
Subsystem: guanosine deoxyribonucleotides de novo biosynthesis II

1. GDPREDUCT-RXN
   GDP + a reduced thioredoxin → dGDP + an oxidized thioredoxin + H2O  (cytosol)
   Genes: (Ecto_sp6_S_contig3_8930_1) or (Ecto_sp6_S_contig58_14373_1) or (Ecto_sp6_S_contig192_5638_1 and Ecto_sp6_S_contig156_4314_1) or (Ecto_sp6_S_contig129_2593_1) or (Ecto_sp6_S_contig1_346_1) or (Ecto_sp6_S_contig40_11766_1) or (Ecto_sp6_S_contig133_3026_1) or (Ecto_sp6_S_contig18_5259_1) or (Ecto_sp6_S_contig129_2594_1) or (Ecto_sp6_S_contig1_345_1) or (Ecto_sp6_S_contig399_11213_1) or (Ecto_sp6_S_contig399_11213_1 and Ecto_sp6_S_contig133_3026_1 and Ecto_sp6_S_contig40_11766_1 and Ecto_sp6_S_contig129_2593_1) or (Ecto_sp6_S_contig58_14373_1 and Ecto_sp6_S_contig34_10221_1 and Ecto_sp6_S_contig161_4648_1 and Ecto_sp6_S_contig133_3073_1) or (Ecto_sp6_S_contig6_14703_1) or (Ecto_sp6_S_contig133_3073_1) or (Ecto_sp6_S_contig399_11213_1 and Ecto_sp6_S_contig40_11766_1 and Ecto_sp6_S_contig1_346_1 and Ecto_sp6_S_contig129_2593_1 and Ecto_sp6_S_contig133_3026_1) or (Ecto_sp6_S_contig3_8930_1 and Ecto_sp6_S_contig58_14373_1 and Ecto_sp6_S_contig161_4648_1 and Ecto_sp6_S_contig133_3073_1 and Ecto_sp6_S_contig34_10221_1)
2. nucleoside diphosphate kinase
   ATP + dGDP → ADP + dGTP  (cytosol)
   Genes: (Ecto_sp6_S_contig13_2728_1) or (Ecto_sp6_S_contig13_2698_1) or (Ecto_sp6_S_contig40_11766_1) or (Ecto_sp6_S_contig7_15932_1) or (Ecto_sp6_S_contig16_4586_1) or (Ecto_sp6_S_contig21_6665_1) or (Ecto_sp6_S_contig129_2593_1) or (Ecto_sp6_S_contig28_8435_1) or (Ecto_sp6_S_contig38_10980_1) or (Ecto_sp6_S_contig41_11929_1) or (Ecto_sp6_S_contig1_346_1) or (Ecto_sp6_S_contig7_16010_1) or (Ecto_sp6_S_contig110_1490_1) or (Ecto_sp6_S_contig18_5243_1) or (Ecto_sp6_S_contig28_8349_1) or (Ecto_sp6_S_contig133_3026_1) or (Ecto_sp6_S_contig399_11213_1 and Ecto_sp6_S_contig40_11766_1 and Ecto_sp6_S_contig1_346_1 and Ecto_sp6_S_contig129_2593_1 and Ecto_sp6_S_contig133_3026_1) or (Ecto_sp6_S_contig129_2594_1) or (Ecto_sp6_S_contig1_345_1) or (Ecto_sp6_S_contig399_11213_1) or (Ecto_sp6_S_contig399_11213_1 and Ecto_sp6_S_contig133_3026_1 and Ecto_sp6_S_contig40_11766_1 and Ecto_sp6_S_contig129_2593_1)
Subsystem: guanosine deoxyribonucleotides de novo biosynthesis I

1. DIENELACHYDRO-RXN
   2-chloro-trans-dienelactone + H2O → 2-chloromaleylacetate + H+  (cytosol)
   Genes: (Ecto_sp6_S_contig16_4434_1) or (Ecto_sp6_S_contig72_16401_1) or (Ecto_sp6_S_contig7_15977_1) or (Ecto_sp6_S_contig71_16308_1) or (Ecto_sp6_S_contig35_10313_1)
Subsystem: 1,4-dichlorobenzene degradation

1. (R)-Lactate:NAD+ oxidoreductase
   (R)-lactate + NAD+ ⇌ pyruvate + NADH + H+  (cytosol)
   Genes: (Ecto_sp6_S_contig41_11872_1) or (Ecto_sp6_S_contig83_17530_1)
Subsystem: PWY-8274

1. (R)-Lactate:NAD+ oxidoreductase
   (R)-lactate + NAD+ ⇌ pyruvate + NADH + H+  (cytosol)
   Genes: (Ecto_sp6_S_contig41_11872_1) or (Ecto_sp6_S_contig83_17530_1)
Subsystem: vancomycin resistance I

1. RXN-9971
   a di-trans, poly-cis-polyprenol + NADPH + H+ → a dolichol + NADP+  (cytosol)
   Genes: Ecto_sp6_S_contig1_272_1
2. CTP:dolichol O-phosphotransferase
   a dolichol + CTP → a dolichyl phosphate + CDP + H+  (cytosol)
   Genes: Ecto_sp6_S_contig14_3435_1
Subsystem: dolichol and dolichyl phosphate biosynthesis

1. dTDPglucose 4,6-hydro-lyase
   dTDP-α-D-glucose → dTDP-4-dehydro-6-deoxy-α-D-glucopyranose + H2O  (cytosol)
   Genes: (Ecto_sp6_S_contig6_14623_1) or (Ecto_sp6_S_contig11_1310_1) or (Ecto_sp6_S_contig100_730_1) or (Ecto_sp6_S_contig4_11575_1) or (Ecto_sp6_S_contig4_11575_1 and Ecto_sp6_S_contig100_730_1)
2. dTDP-4-dehydrorhamnose 3,5-epimerase
   dTDP-4-dehydro-6-deoxy-α-D-glucopyranose → dTDP-4-dehydro-β-L-rhamnose  (cytosol)
   Genes: Ecto_sp6_S_contig6_14623_1
Subsystem: dTDP-L-daunosamine biosynthesis

1. dTDPglucose 4,6-hydro-lyase
   dTDP-α-D-glucose → dTDP-4-dehydro-6-deoxy-α-D-glucopyranose + H2O  (cytosol)
   Genes: (Ecto_sp6_S_contig6_14623_1) or (Ecto_sp6_S_contig11_1310_1) or (Ecto_sp6_S_contig100_730_1) or (Ecto_sp6_S_contig4_11575_1) or (Ecto_sp6_S_contig4_11575_1 and Ecto_sp6_S_contig100_730_1)
2. dTDP-4-dehydrorhamnose 3,5-epimerase
   dTDP-4-dehydro-6-deoxy-α-D-glucopyranose → dTDP-4-dehydro-β-L-rhamnose  (cytosol)
   Genes: Ecto_sp6_S_contig6_14623_1
Subsystem: dTDP-4-O-demethyl-beta-L-noviose biosynthesis

1. dTDPglucose 4,6-hydro-lyase
   dTDP-α-D-glucose → dTDP-4-dehydro-6-deoxy-α-D-glucopyranose + H2O  (cytosol)
   Genes: (Ecto_sp6_S_contig6_14623_1) or (Ecto_sp6_S_contig11_1310_1) or (Ecto_sp6_S_contig100_730_1) or (Ecto_sp6_S_contig4_11575_1) or (Ecto_sp6_S_contig4_11575_1 and Ecto_sp6_S_contig100_730_1)
Subsystem: dTDP-L-mycarose biosynthesis

1. dTDPglucose 4,6-hydro-lyase
   dTDP-α-D-glucose → dTDP-4-dehydro-6-deoxy-α-D-glucopyranose + H2O  (cytosol)
   Genes: (Ecto_sp6_S_contig6_14623_1) or (Ecto_sp6_S_contig11_1310_1) or (Ecto_sp6_S_contig100_730_1) or (Ecto_sp6_S_contig4_11575_1) or (Ecto_sp6_S_contig4_11575_1 and Ecto_sp6_S_contig100_730_1)
Subsystem: dTDP-beta-L-digitoxose biosynthesis

1. dTDPglucose 4,6-hydro-lyase
   dTDP-α-D-glucose → dTDP-4-dehydro-6-deoxy-α-D-glucopyranose + H2O  (cytosol)
   Genes: (Ecto_sp6_S_contig6_14623_1) or (Ecto_sp6_S_contig11_1310_1) or (Ecto_sp6_S_contig100_730_1) or (Ecto_sp6_S_contig4_11575_1) or (Ecto_sp6_S_contig4_11575_1 and Ecto_sp6_S_contig100_730_1)
Subsystem: dTDP-D-ravidosamine and dTDP-4-acetyl-D-ravidosamine biosynthesis

1. dTDPglucose 4,6-hydro-lyase
   dTDP-α-D-glucose → dTDP-4-dehydro-6-deoxy-α-D-glucopyranose + H2O  (cytosol)
   Genes: (Ecto_sp6_S_contig6_14623_1) or (Ecto_sp6_S_contig11_1310_1) or (Ecto_sp6_S_contig100_730_1) or (Ecto_sp6_S_contig4_11575_1) or (Ecto_sp6_S_contig4_11575_1 and Ecto_sp6_S_contig100_730_1)
Subsystem: dTDP-L-olivose biosynthesis

1. dTDPglucose 4,6-hydro-lyase
   dTDP-α-D-glucose → dTDP-4-dehydro-6-deoxy-α-D-glucopyranose + H2O  (cytosol)
   Genes: (Ecto_sp6_S_contig6_14623_1) or (Ecto_sp6_S_contig11_1310_1) or (Ecto_sp6_S_contig100_730_1) or (Ecto_sp6_S_contig4_11575_1) or (Ecto_sp6_S_contig4_11575_1 and Ecto_sp6_S_contig100_730_1)
Subsystem: dTDP-beta-L-4-epi-vancosamine biosynthesis

1. dTDPglucose 4,6-hydro-lyase
   dTDP-α-D-glucose → dTDP-4-dehydro-6-deoxy-α-D-glucopyranose + H2O  (cytosol)
   Genes: (Ecto_sp6_S_contig6_14623_1) or (Ecto_sp6_S_contig11_1310_1) or (Ecto_sp6_S_contig100_730_1) or (Ecto_sp6_S_contig4_11575_1) or (Ecto_sp6_S_contig4_11575_1 and Ecto_sp6_S_contig100_730_1)
Subsystem: dTDP-D-desosamine biosynthesis

1. dTDPglucose 4,6-hydro-lyase
   dTDP-α-D-glucose → dTDP-4-dehydro-6-deoxy-α-D-glucopyranose + H2O  (cytosol)
   Genes: (Ecto_sp6_S_contig6_14623_1) or (Ecto_sp6_S_contig11_1310_1) or (Ecto_sp6_S_contig100_730_1) or (Ecto_sp6_S_contig4_11575_1) or (Ecto_sp6_S_contig4_11575_1 and Ecto_sp6_S_contig100_730_1)
Subsystem: dTDP-3-acetamido-3,6-dideoxy-alpha-D-glucose biosynthesis

1. dTDPglucose 4,6-hydro-lyase
   dTDP-α-D-glucose → dTDP-4-dehydro-6-deoxy-α-D-glucopyranose + H2O  (cytosol)
   Genes: (Ecto_sp6_S_contig6_14623_1) or (Ecto_sp6_S_contig11_1310_1) or (Ecto_sp6_S_contig100_730_1) or (Ecto_sp6_S_contig4_11575_1) or (Ecto_sp6_S_contig4_11575_1 and Ecto_sp6_S_contig100_730_1)
Subsystem: dTDP-N-acetylviosamine biosynthesis

1. dTDPglucose 4,6-hydro-lyase
   dTDP-α-D-glucose → dTDP-4-dehydro-6-deoxy-α-D-glucopyranose + H2O  (cytosol)
   Genes: (Ecto_sp6_S_contig6_14623_1) or (Ecto_sp6_S_contig11_1310_1) or (Ecto_sp6_S_contig100_730_1) or (Ecto_sp6_S_contig4_11575_1) or (Ecto_sp6_S_contig4_11575_1 and Ecto_sp6_S_contig100_730_1)
Subsystem: dTDP-alpha-D-mycaminose biosynthesis

1. dTDPglucose 4,6-hydro-lyase
   dTDP-α-D-glucose → dTDP-4-dehydro-6-deoxy-α-D-glucopyranose + H2O  (cytosol)
   Genes: (Ecto_sp6_S_contig6_14623_1) or (Ecto_sp6_S_contig11_1310_1) or (Ecto_sp6_S_contig100_730_1) or (Ecto_sp6_S_contig4_11575_1) or (Ecto_sp6_S_contig4_11575_1 and Ecto_sp6_S_contig100_730_1)
Subsystem: dTDP-3-acetamido-alpha-D-fucose biosynthesis

1. dTDPglucose 4,6-hydro-lyase
   dTDP-α-D-glucose → dTDP-4-dehydro-6-deoxy-α-D-glucopyranose + H2O  (cytosol)
   Genes: (Ecto_sp6_S_contig6_14623_1) or (Ecto_sp6_S_contig11_1310_1) or (Ecto_sp6_S_contig100_730_1) or (Ecto_sp6_S_contig4_11575_1) or (Ecto_sp6_S_contig4_11575_1 and Ecto_sp6_S_contig100_730_1)
Subsystem: dTDP-6-deoxy-alpha-D-allose biosynthesis

1. dTDPglucose 4,6-hydro-lyase
   dTDP-α-D-glucose → dTDP-4-dehydro-6-deoxy-α-D-glucopyranose + H2O  (cytosol)
   Genes: (Ecto_sp6_S_contig6_14623_1) or (Ecto_sp6_S_contig11_1310_1) or (Ecto_sp6_S_contig100_730_1) or (Ecto_sp6_S_contig4_11575_1) or (Ecto_sp6_S_contig4_11575_1 and Ecto_sp6_S_contig100_730_1)
Subsystem: dTDP-D-beta-fucofuranose biosynthesis

1. dTDPglucose 4,6-hydro-lyase
   dTDP-α-D-glucose → dTDP-4-dehydro-6-deoxy-α-D-glucopyranose + H2O  (cytosol)
   Genes: (Ecto_sp6_S_contig6_14623_1) or (Ecto_sp6_S_contig11_1310_1) or (Ecto_sp6_S_contig100_730_1) or (Ecto_sp6_S_contig4_11575_1) or (Ecto_sp6_S_contig4_11575_1 and Ecto_sp6_S_contig100_730_1)
Subsystem: dTDP-D-olivose, dTDP-D-oliose and dTDP-D-mycarose biosynthesis

1. dTDPglucose 4,6-hydro-lyase
   dTDP-α-D-glucose → dTDP-4-dehydro-6-deoxy-α-D-glucopyranose + H2O  (cytosol)
   Genes: (Ecto_sp6_S_contig6_14623_1) or (Ecto_sp6_S_contig11_1310_1) or (Ecto_sp6_S_contig100_730_1) or (Ecto_sp6_S_contig4_11575_1) or (Ecto_sp6_S_contig4_11575_1 and Ecto_sp6_S_contig100_730_1)
Subsystem: dTDP-L-megosamine biosynthesis

1. dTDPglucose 4,6-hydro-lyase
   dTDP-α-D-glucose → dTDP-4-dehydro-6-deoxy-α-D-glucopyranose + H2O  (cytosol)
   Genes: (Ecto_sp6_S_contig6_14623_1) or (Ecto_sp6_S_contig11_1310_1) or (Ecto_sp6_S_contig100_730_1) or (Ecto_sp6_S_contig4_11575_1) or (Ecto_sp6_S_contig4_11575_1 and Ecto_sp6_S_contig100_730_1)
Subsystem: dTDP-D-forosamine biosynthesis

1. dTDPglucose 4,6-hydro-lyase
   dTDP-α-D-glucose → dTDP-4-dehydro-6-deoxy-α-D-glucopyranose + H2O  (cytosol)
   Genes: (Ecto_sp6_S_contig6_14623_1) or (Ecto_sp6_S_contig11_1310_1) or (Ecto_sp6_S_contig100_730_1) or (Ecto_sp6_S_contig4_11575_1) or (Ecto_sp6_S_contig4_11575_1 and Ecto_sp6_S_contig100_730_1)
Subsystem: dTDP-N-acetylthomosamine biosynthesis

1. nucleoside-triphosphate diphosphatase
   dUTP + H2O → H+ + dUMP + diphosphate  (cytosol)
   Genes: (Ecto_sp6_S_contig102_838_1) or (Ecto_sp6_S_contig24_7489_1) or (Ecto_sp6_S_contig112_1554_1) or (Ecto_sp6_S_contig93_18443_1) or (Ecto_sp6_S_contig45_12499_1) or (Ecto_sp6_S_contig63_15186_1) or (Ecto_sp6_S_contig104_939_1) or (Ecto_sp6_S_contig45_12497_1) or (Ecto_sp6_S_contig51_13547_1) or (Ecto_sp6_S_contig10_455_1) or (Ecto_sp6_S_contig8_17022_1) or (Ecto_sp6_S_contig36_10563_1) or (Ecto_sp6_S_contig19_5520_1 and Ecto_sp6_S_contig93_18443_1) or (Ecto_sp6_S_contig33_9922_1) or (Ecto_sp6_S_contig5_13219_1) or (Ecto_sp6_S_contig147_3875_1) or (Ecto_sp6_S_contig45_12498_1)
Subsystem: pyrimidine deoxyribonucleotides dephosphorylation

1. 1-Deoxy-D-xylulose-5-phosphate pyruvate-lyase (carboxylating)
   H+ + pyruvate + D-glyceraldehyde 3-phosphate → 1-deoxy-D-xylulose 5-phosphate + CO2  (cytosol)
   Genes: (Ecto_sp6_S_contig10_638_1) or (Ecto_sp6_S_contig90_18339_1)
2. thiazole synthase
   1-deoxy-D-xylulose 5-phosphate + 2-iminoacetate + a thiocarboxylated-[ThiS sulfur-carrier protein] → 2-[(2R,5Z)-2-carboxy-4-methylthiazol-5(2H)-ylidene]ethyl phosphate + 2 H2O + a [ThiS sulfur-carrier protein]  (cytosol)
   Genes: Ecto_sp6_S_contig177_5076_1
Subsystem: thiazole component of thiamine diphosphate biosynthesis II

1. Acetylene-allene isomerase
   a (3Z)-alk-3-enoyl-CoA ⇌ a (2E)-2-enoyl-CoA  (cytosol)
   Genes: (Ecto_sp6_S_contig80_17285_1) or (Ecto_sp6_S_contig14_3589_1)
Subsystem: fatty acid beta-oxidation III (unsaturated, odd number)

1. enoyl-CoA hydratase
   H2O + a (2E)-2-enoyl-CoA → a 2,3,4-saturated (3S)-3-hydroxyacyl-CoA  (cytosol)
   Genes: (Ecto_sp6_S_contig8_17181_1) or (Ecto_sp6_S_contig4_11383_1) or (Ecto_sp6_S_contig14_3589_1) or (Ecto_sp6_S_contig21_6495_1) or (Ecto_sp6_S_contig101_808_1) or (Ecto_sp6_S_contig85_17662_1) or (Ecto_sp6_S_contig3_9032_1) or (Ecto_sp6_S_contig17_4875_1) or (Ecto_sp6_S_contig1_32_1)
Subsystem: unsaturated, even numbered fatty acid beta-oxidation

1. holo-[acyl-carrier-protein] synthase
   an apo-[EntB aryl-carrier protein] + coenzyme A → a holo-[EntB aryl-carrier protein] + adenosine 3',5'-bisphosphate + H+  (cytosol)
   Genes: Ecto_sp6_S_contig33_9928_1
2. holo-[acyl-carrier-protein] synthase
   an apo-[EntF L-seryl-carrier protein] + coenzyme A → a holo-[EntF L-seryl-carrier protein] + adenosine 3',5'-bisphosphate + H+  (cytosol)
   Genes: Ecto_sp6_S_contig33_9928_1
Subsystem: enterobactin biosynthesis

1. estradiol 17-beta-dehydrogenase
   17β-estradiol + NADP+ ⇌ estrone + NADPH + H+  (cytosol)
   Genes: (Ecto_sp6_S_contig63_15159_1) or (Ecto_sp6_S_contig12_2148_1) or (Ecto_sp6_S_contig5_13235_1)
Subsystem: estradiol biosynthesis I (via estrone)

1. Polyphosphate phosphohydrolase
   long chain polyphosphate + H2O → long chain polyphosphate + phosphate  (cytosol)
   Genes: (Ecto_sp6_S_contig72_16364_1) or (Ecto_sp6_S_contig37_10695_1)
2. polyphosphate kinase
   ATP + long chain polyphosphate ⇌ long chain polyphosphate + ADP  (cytosol)
   Genes: (Ecto_sp6_S_contig1_243_1) or (Ecto_sp6_S_contig72_16416_1)
Subsystem: polyphosphate metabolism

1. ATP:riboflavin 5'-phosphotransferase
   ATP + riboflavin → FMN + ADP + H+  (cytosol)
   Genes: (Ecto_sp6_S_contig25_7719_1) or (Ecto_sp6_S_contig127_2523_1)
2. ATP:FMN adenylyltransferase
   FMN + ATP + H+ ⇌ diphosphate + FAD  (cytosol)
   Genes: (Ecto_sp6_S_contig149_3932_1) or (Ecto_sp6_S_contig4_11503_1) or (Ecto_sp6_S_contig127_2523_1)
Subsystem: flavin biosynthesis IV (mammalian)

1. farnesyltranstransferase
   (2E,6E)-farnesyl diphosphate + 3-methylbut-3-en-1-yl diphosphate → geranylgeranyl diphosphate + diphosphate  (cytosol)
   Genes: (Ecto_sp6_S_contig78_16862_1) or (Ecto_sp6_S_contig21_6581_1) or (Ecto_sp6_S_contig80_17316_1) or (Ecto_sp6_S_contig151_4222_1) or (Ecto_sp6_S_contig85_17661_1) or (Ecto_sp6_S_contig12_2083_1) or (Ecto_sp6_S_contig228_7051_1)
Subsystem: paspaline biosynthesis

1. farnesyltranstransferase
   (2E,6E)-farnesyl diphosphate + 3-methylbut-3-en-1-yl diphosphate → geranylgeranyl diphosphate + diphosphate  (cytosol)
   Genes: (Ecto_sp6_S_contig78_16862_1) or (Ecto_sp6_S_contig21_6581_1) or (Ecto_sp6_S_contig80_17316_1) or (Ecto_sp6_S_contig151_4222_1) or (Ecto_sp6_S_contig85_17661_1) or (Ecto_sp6_S_contig12_2083_1) or (Ecto_sp6_S_contig228_7051_1)
Subsystem: geranylgeranyl diphosphate biosynthesis

1. farnesyltranstransferase
   (2E,6E)-farnesyl diphosphate + 3-methylbut-3-en-1-yl diphosphate → geranylgeranyl diphosphate + diphosphate  (cytosol)
   Genes: (Ecto_sp6_S_contig78_16862_1) or (Ecto_sp6_S_contig21_6581_1) or (Ecto_sp6_S_contig80_17316_1) or (Ecto_sp6_S_contig151_4222_1) or (Ecto_sp6_S_contig85_17661_1) or (Ecto_sp6_S_contig12_2083_1) or (Ecto_sp6_S_contig228_7051_1)
Subsystem: brassicicene C biosynthesis

1. geranyltranstransferase
   geranyl diphosphate + 3-methylbut-3-en-1-yl diphosphate → (2E,6E)-farnesyl diphosphate + diphosphate  (cytosol)
   Genes: (Ecto_sp6_S_contig21_6581_1) or (Ecto_sp6_S_contig25_7725_1) or (Ecto_sp6_S_contig23_7218_1) or (Ecto_sp6_S_contig12_2083_1) or (Ecto_sp6_S_contig228_7051_1)
2. farnesyltranstransferase
   (2E,6E)-farnesyl diphosphate + 3-methylbut-3-en-1-yl diphosphate → geranylgeranyl diphosphate + diphosphate  (cytosol)
   Genes: (Ecto_sp6_S_contig78_16862_1) or (Ecto_sp6_S_contig21_6581_1) or (Ecto_sp6_S_contig80_17316_1) or (Ecto_sp6_S_contig151_4222_1) or (Ecto_sp6_S_contig85_17661_1) or (Ecto_sp6_S_contig12_2083_1) or (Ecto_sp6_S_contig228_7051_1)
Subsystem: methyl phomopsenoate biosynthesis

1. farnesyltranstransferase
   (2E,6E)-farnesyl diphosphate + 3-methylbut-3-en-1-yl diphosphate → geranylgeranyl diphosphate + diphosphate  (cytosol)
   Genes: (Ecto_sp6_S_contig78_16862_1) or (Ecto_sp6_S_contig21_6581_1) or (Ecto_sp6_S_contig80_17316_1) or (Ecto_sp6_S_contig151_4222_1) or (Ecto_sp6_S_contig85_17661_1) or (Ecto_sp6_S_contig12_2083_1) or (Ecto_sp6_S_contig228_7051_1)
Subsystem: fusicoccin A biosynthesis

1. farnesyltranstransferase
   (2E,6E)-farnesyl diphosphate + 3-methylbut-3-en-1-yl diphosphate → geranylgeranyl diphosphate + diphosphate  (cytosol)
   Genes: (Ecto_sp6_S_contig78_16862_1) or (Ecto_sp6_S_contig21_6581_1) or (Ecto_sp6_S_contig80_17316_1) or (Ecto_sp6_S_contig151_4222_1) or (Ecto_sp6_S_contig85_17661_1) or (Ecto_sp6_S_contig12_2083_1) or (Ecto_sp6_S_contig228_7051_1)
Subsystem: plaunotol biosynthesis

1. farnesyltranstransferase
   (2E,6E)-farnesyl diphosphate + 3-methylbut-3-en-1-yl diphosphate → geranylgeranyl diphosphate + diphosphate  (cytosol)
   Genes: (Ecto_sp6_S_contig78_16862_1) or (Ecto_sp6_S_contig21_6581_1) or (Ecto_sp6_S_contig80_17316_1) or (Ecto_sp6_S_contig151_4222_1) or (Ecto_sp6_S_contig85_17661_1) or (Ecto_sp6_S_contig12_2083_1) or (Ecto_sp6_S_contig228_7051_1)
Subsystem: ophiobolin F biosynthesis

1. NADH:nitrate oxidoreductase
   H+ + nitrate + NADH → nitrite + H2O + NAD+  (cytosol)
   Genes: (Ecto_sp6_S_contig41_11958_1) or (Ecto_sp6_S_contig50_13472_1) or (Ecto_sp6_S_contig47_12727_1) or (Ecto_sp6_S_contig37_10711_1)
2. ammonia:ferredoxin oxidoreductase
   nitrite + 6 a reduced ferredoxin [iron-sulfur] cluster + 8 H+ → ammonium + 2 H2O + 6 an oxidized ferredoxin [iron-sulfur] cluster  (cytosol)
   Genes: (Ecto_sp6_S_contig170_4987_1) or (Ecto_sp6_S_contig170_4986_1)
Subsystem: nitrate reduction II (assimilatory)

1. ammonia:ferredoxin oxidoreductase
   nitrite + 6 a reduced ferredoxin [iron-sulfur] cluster + 8 H+ → ammonium + 2 H2O + 6 an oxidized ferredoxin [iron-sulfur] cluster  (cytosol)
   Genes: (Ecto_sp6_S_contig170_4987_1) or (Ecto_sp6_S_contig170_4986_1)
Subsystem: nitrate reduction VI (assimilatory)

1. NADH:Fe2+ oxidoreductase
   2 a siderophore-bound Fe(III) + NADH → 2 a siderophore-bound Fe(II) + NAD+ + H+  (cytosol)
   Genes: (Ecto_sp6_S_contig37_10763_1 and Ecto_sp6_S_contig37_10762_1) or (Ecto_sp6_S_contig160_4641_1 and Ecto_sp6_S_contig382_10998_1) or (Ecto_sp6_S_contig63_15247_1) or (Ecto_sp6_S_contig63_15246_1 and Ecto_sp6_S_contig37_10764_1) or (Ecto_sp6_S_contig2_5901_1) or (Ecto_sp6_S_contig63_15248_1) or (Ecto_sp6_S_contig6_14817_1) or (Ecto_sp6_S_contig133_3014_1 and Ecto_sp6_S_contig133_3191_1) or (Ecto_sp6_S_contig133_3014_1 and Ecto_sp6_S_contig6_14817_1 and Ecto_sp6_S_contig133_3191_1) or (Ecto_sp6_S_contig6_14835_1 and Ecto_sp6_S_contig6_14834_1) or (Ecto_sp6_S_contig68_15651_1 and Ecto_sp6_S_contig8_17119_1 and Ecto_sp6_S_contig8_17120_1 and Ecto_sp6_S_contig8_17123_1) or (Ecto_sp6_S_contig6_14835_1) or (Ecto_sp6_S_contig160_4641_1 and Ecto_sp6_S_contig63_15247_1 and Ecto_sp6_S_contig382_10998_1) or (Ecto_sp6_S_contig63_15246_1) or (Ecto_sp6_S_contig63_15248_1 and Ecto_sp6_S_contig160_4641_1 and Ecto_sp6_S_contig63_15247_1 and Ecto_sp6_S_contig37_10763_1 and Ecto_sp6_S_contig37_10762_1 and Ecto_sp6_S_contig382_10998_1) or (Ecto_sp6_S_contig37_10763_1) or (Ecto_sp6_S_contig37_10762_1)
2. RXN-14960
   a siderophore-bound Fe(II) + H+ → a siderophore + Fe2+  (cytosol)
Subsystem: iron reduction and absorption

1. prenyltransferase
   prenyl diphosphate + 3-methylbut-3-en-1-yl diphosphate → geranyl diphosphate + diphosphate  (cytosol)
   Genes: (Ecto_sp6_S_contig21_6581_1) or (Ecto_sp6_S_contig151_4222_1) or (Ecto_sp6_S_contig7_16098_1) or (Ecto_sp6_S_contig66_15488_1) or (Ecto_sp6_S_contig3_9071_1) or (Ecto_sp6_S_contig34_10145_1 and Ecto_sp6_S_contig278_8328_1) or (Ecto_sp6_S_contig1_327_1) or (Ecto_sp6_S_contig12_2083_1) or (Ecto_sp6_S_contig23_7218_1) or (Ecto_sp6_S_contig80_17316_1) or (Ecto_sp6_S_contig44_12314_1) or (Ecto_sp6_S_contig154_4261_1) or (Ecto_sp6_S_contig25_7725_1) or (Ecto_sp6_S_contig62_15120_1) or (Ecto_sp6_S_contig85_17661_1) or (Ecto_sp6_S_contig52_13734_1) or (Ecto_sp6_S_contig115_1702_1) or (Ecto_sp6_S_contig2_5965_1) or (Ecto_sp6_S_contig78_16862_1) or (Ecto_sp6_S_contig228_7051_1) or (Ecto_sp6_S_contig7_16099_1) or (Ecto_sp6_S_contig44_12314_1 and Ecto_sp6_S_contig1_327_1)
2. geranyltranstransferase
   geranyl diphosphate + 3-methylbut-3-en-1-yl diphosphate → (2E,6E)-farnesyl diphosphate + diphosphate  (cytosol)
   Genes: (Ecto_sp6_S_contig21_6581_1) or (Ecto_sp6_S_contig25_7725_1) or (Ecto_sp6_S_contig23_7218_1) or (Ecto_sp6_S_contig12_2083_1) or (Ecto_sp6_S_contig228_7051_1)
Subsystem: trans, trans-farnesyl diphosphate biosynthesis

1. ATP:D-fructose 6-phosphotransferase
   β-D-fructofuranose + ATP → H+ + β-D-fructofuranose 6-phosphate + ADP  (cytosol)
   Genes: (Ecto_sp6_S_contig12_1965_1) or (Ecto_sp6_S_contig24_7495_1)
Subsystem: sucrose degradation I (sucrose phosphotransferase)

1. ATP:D-fructose 6-phosphotransferase
   β-D-fructofuranose + ATP → H+ + β-D-fructofuranose 6-phosphate + ADP  (cytosol)
   Genes: (Ecto_sp6_S_contig12_1965_1) or (Ecto_sp6_S_contig24_7495_1)
Subsystem: sucrose degradation VII (sucrose 3-dehydrogenase)

1. GLDHase
   L-galactono-1,4-lactone + 2 an oxidized c-type cytochrome → L-ascorbate + 2 a reduced c-type cytochrome + 3 H+  (cytosol)
   Genes: (Ecto_sp6_S_contig118_1864_1) or (Ecto_sp6_S_contig210_6679_1 and Ecto_sp6_S_contig127_2496_1) or (Ecto_sp6_S_contig210_6679_1 and Ecto_sp6_S_contig3_8898_1 and Ecto_sp6_S_contig127_2496_1)
2. RXN-14753
   D-galactopyranuronate ⇌ aldehydo-D-galacturonate  (cytosol)
Subsystem: L-ascorbate biosynthesis VII (plants, D-galacturonate pathway)

1. GDP fucose-lactose fucosyltransferase
   a lactotetraosylceramide + GDP-β-L-fucose → a III2-α-fucosyllactotetraosylceramide + GDP + H+  (cytosol)
   Genes: Ecto_sp6_S_contig25_7769_1
2. 1-4 galactosyltransferase
   UDP-α-D-galactose + a β-D-glucosyl-N-acylsphingosine → a lactosylceramide + H+ + UDP  (cytosol)
   Genes: Ecto_sp6_S_contig12_2170_1
Subsystem: lacto-series glycosphingolipids biosynthesis

1. Poly(1,4-alpha-D-galacturonate) galacturonohydrolase
   a homogalacturonan + H2O → a homogalacturonan + D-galactopyranuronate  (cytosol)
   Genes: Ecto_sp6_S_contig213_6688_1 and Ecto_sp6_S_contig37_10798_1
2. RXN-14753
   D-galactopyranuronate ⇌ aldehydo-D-galacturonate  (cytosol)
Subsystem: pectin degradation II

1. 5,10-Methenyltetrahydrofolate 5-hydrolase(decyclizing)
   a 5,10-methenyltetrahydrofolate + H2O ⇌ an N10-formyltetrahydrofolate + H+  (cytosol)
   Genes: (Ecto_sp6_S_contig31_9456_1) or (Ecto_sp6_S_contig59_14439_1) or (Ecto_sp6_S_contig72_16372_1)
2. 10-Formyltetrahydrofolate:5'-phosphoribosylglycinamide
   an N10-formyltetrahydrofolate + N1-(5-phospho-β-D-ribosyl)glycinamide ⇌ a tetrahydrofolate + N2-formyl-N1-(5-phospho-β-D-ribosyl)glycinamide + H+  (cytosol)
   Genes: Ecto_sp6_S_contig20_6210_1
Subsystem: tetrahydrofolate salvage from 5,10-methenyltetrahydrofolate

1. GDPmannose 4,6-hydro-lyase
   GDP-α-D-mannose → GDP-4-dehydro-α-D-rhamnose + H2O  (cytosol)
   Genes: (Ecto_sp6_S_contig76_16677_1) or (Ecto_sp6_S_contig64_15301_1 and Ecto_sp6_S_contig378_10841_1) or (Ecto_sp6_S_contig76_16677_1 and Ecto_sp6_S_contig64_15301_1 and Ecto_sp6_S_contig378_10841_1)
2. GDP-4-dehydro-D-rhamnose reductase
   NAD(P)H + H+ + GDP-4-dehydro-α-D-rhamnose → NAD(P)+ + GDP-α-D-rhamnose  (cytosol)
   Genes: Ecto_sp6_S_contig68_15741_1
Subsystem: GDP-D-rhamnose biosynthesis

1. GDPmannose 4,6-hydro-lyase
   GDP-α-D-mannose → GDP-4-dehydro-α-D-rhamnose + H2O  (cytosol)
   Genes: (Ecto_sp6_S_contig76_16677_1) or (Ecto_sp6_S_contig64_15301_1 and Ecto_sp6_S_contig378_10841_1) or (Ecto_sp6_S_contig76_16677_1 and Ecto_sp6_S_contig64_15301_1 and Ecto_sp6_S_contig378_10841_1)
2. GDP-4-dehydro-D-rhamnose reductase
   GDP-4-dehydro-α-D-rhamnose + NAD(P)H + H+ → GDP-6-deoxy-α-D-talose + NAD(P)+  (cytosol)
   Genes: Ecto_sp6_S_contig68_15741_1
Subsystem: GDP-6-deoxy-D-talose biosynthesis

1. GDPmannose 4,6-hydro-lyase
   GDP-α-D-mannose → GDP-4-dehydro-α-D-rhamnose + H2O  (cytosol)
   Genes: (Ecto_sp6_S_contig76_16677_1) or (Ecto_sp6_S_contig64_15301_1 and Ecto_sp6_S_contig378_10841_1) or (Ecto_sp6_S_contig76_16677_1 and Ecto_sp6_S_contig64_15301_1 and Ecto_sp6_S_contig378_10841_1)
Subsystem: GDP-L-colitose biosynthesis

1. GDPmannose 4,6-hydro-lyase
   GDP-α-D-mannose → GDP-4-dehydro-α-D-rhamnose + H2O  (cytosol)
   Genes: (Ecto_sp6_S_contig76_16677_1) or (Ecto_sp6_S_contig64_15301_1 and Ecto_sp6_S_contig378_10841_1) or (Ecto_sp6_S_contig76_16677_1 and Ecto_sp6_S_contig64_15301_1 and Ecto_sp6_S_contig378_10841_1)
Subsystem: GDP-D-perosamine biosynthesis

1. GDPmannose 4,6-hydro-lyase
   GDP-α-D-mannose → GDP-4-dehydro-α-D-rhamnose + H2O  (cytosol)
   Genes: (Ecto_sp6_S_contig76_16677_1) or (Ecto_sp6_S_contig64_15301_1 and Ecto_sp6_S_contig378_10841_1) or (Ecto_sp6_S_contig76_16677_1 and Ecto_sp6_S_contig64_15301_1 and Ecto_sp6_S_contig378_10841_1)
Subsystem: GDP-N-formyl-alpha-D-perosamine biosynthesis

1. GDPmannose 4,6-hydro-lyase
   GDP-α-D-mannose → GDP-4-dehydro-α-D-rhamnose + H2O  (cytosol)
   Genes: (Ecto_sp6_S_contig76_16677_1) or (Ecto_sp6_S_contig64_15301_1 and Ecto_sp6_S_contig378_10841_1) or (Ecto_sp6_S_contig76_16677_1 and Ecto_sp6_S_contig64_15301_1 and Ecto_sp6_S_contig378_10841_1)
Subsystem: GDP-L-fucose biosynthesis I (from GDP-D-mannose)

1. GDPmannose 4,6-hydro-lyase
   GDP-α-D-mannose → GDP-4-dehydro-α-D-rhamnose + H2O  (cytosol)
   Genes: (Ecto_sp6_S_contig76_16677_1) or (Ecto_sp6_S_contig64_15301_1 and Ecto_sp6_S_contig378_10841_1) or (Ecto_sp6_S_contig76_16677_1 and Ecto_sp6_S_contig64_15301_1 and Ecto_sp6_S_contig378_10841_1)
Subsystem: GDP-mycosamine biosynthesis

1. GDPmannose 4,6-hydro-lyase
   GDP-α-D-mannose → GDP-4-dehydro-α-D-rhamnose + H2O  (cytosol)
   Genes: (Ecto_sp6_S_contig76_16677_1) or (Ecto_sp6_S_contig64_15301_1 and Ecto_sp6_S_contig378_10841_1) or (Ecto_sp6_S_contig76_16677_1 and Ecto_sp6_S_contig64_15301_1 and Ecto_sp6_S_contig378_10841_1)
Subsystem: PWY-8225